One subsystem of EhellemSwiss (maureencarey/paradigm), a genome-scale metabolic model of an organism or community that the file does not name: 9 reactions and 6 genes.
The model file names no subsystems; reactions are grouped by the subsystem or pathway that their identifiers have in BiGG, VMH, KEGG or MetaCyc, so a group may be only a fragment of its pathway.

1. Glucosamine-1-phosphate N-acetyltransferase, EC 2.3.1.157, 2.3.1.4
   Acetyl-CoA + D-Glucosamine 1-phosphate → N-Acetyl-D-glucosamine 1-phosphate + CoA + H+  (cytosol)
   Genes: KMI_110520-t26_1-p1
   MetaNetX MNXR99841

2. UDP-N-acetylglucosamine diphosphorylase, EC 2.7.7.23
   N-Acetyl-D-glucosamine 1-phosphate + H+ + UTP → Diphosphate + UDP-N-acetyl-D-glucosamine  (cytosol)
   Genes: KMI_110520-t26_1-p1 or KMI_111620-t26_1-p1
   MetaNetX MNXR105033

3. Mannose-1-phosphate guanylyltransferase (GDP), EC 2.7.7.22
   GDP + H+ + D-Mannose 1-phosphate → GDP-D-mannose + Phosphate  (cytosol)
   Genes: KMI_110520-t26_1-p1
   Rhea 12906, 12908; KEGG R00883; MetaNetX MNXR101376

4. UTP-glucose-1-phosphate uridylyltransferase (irreversible), EC 2.7.7.64, 2.7.7.9
   D-Glucose 1-phosphate + H+ + UTP → Diphosphate + UDPglucose  (cytosol)
   Genes: KMI_030140-t26_1-p1 or KMI_110520-t26_1-p1
   Rhea 19892, 19890; KEGG R00289; MetaNetX MNXR100022

5. Alpha-D-glucose cytidylyltransferase, EC 2.7.7.33
   CTP + D-Glucose 1-phosphate + H+ → CDP-glucose + Diphosphate  (cytosol)
   Genes: KMI_110520-t26_1-p1
   KEGG R00956; MetaNetX MNXR99842

6. Glucose-1-phosphate thymidylyltransferase, EC 2.7.7.24
   DTTP + D-Glucose 1-phosphate + H+ → DTDPglucose + Diphosphate  (cytosol)
   Genes: KMI_110520-t26_1-p1
   Rhea 15228, 15227; KEGG R02328; MetaNetX MNXR99846

7. Phosphoglucosamine mutase, EC 5.4.2.10
   D-Glucosamine 1-phosphate → D-Glucosamine 6-phosphate  (cytosol)
   Genes: KMI_010450-t26_1-p1 or KMI_030220-t26_1-p1
   Rhea 23427, 23426; KEGG R02060; MetaNetX MNXR102526

8. Glutamine-fructose-6-phosphate transaminase, EC 2.6.1.16
   D-Fructose 6-phosphate + L-Glutamine → D-Glucosamine 6-phosphate + L-Glutamate  (cytosol)
   Genes: KMI_071240-t26_1-p1
   MetaNetX MNXR100107

9. Ethanolamine ammonia-lyase, EC 4.3.1.7
   Ethanolamine → Acetaldehyde + Ammonium  (cytosol)
   Rhea 15314, 15315; KEGG R00749; MetaNetX MNXR97968

Subsystem: Cell Envelope Biosynthesis